Pathway: Biosynthesis of secondary metabolites - Ralstonia solanacearum Po82 (part 3 of 3)
KEGG pathway rsn01110
Organism: Ralstonia solanacearum Po82 (Prokaryotes > Bacteria > Betaproteobacteria > Ralstonia)
The steps and any description are KEGG's general ones. This genome's genes are matched to them by orthology.

Further reactions
- L-Proline <=> (S)-1-Pyrroline-5-carboxylate. L-Proline + Quinone <=> (S)-1-Pyrroline-5-carboxylate + Hydroquinone (R01253, EC 1.5.5.2). Catalysed by RHH-type transcriptional regulator, proline utilization regulon repressor / proline dehydrogenase / delta 1-pyrroline-5-carboxylate dehydrogenase: putA (RSPO_c00146).
- ATP + Glycerol <=> ADP + sn-Glycerol 3-phosphate (R00847, EC 2.7.1.30). Catalysed by glycerol kinase: glpK (RSPO_c00444).
- Links D-Glyceraldehyde and D-Glycerate. D-Glyceraldehyde + NAD+ + H2O <=> D-Glycerate + NADH + H+ (R01752, EC 1.2.1.3). Catalysed by aldehyde dehydrogenase (NAD+): gabD, betB.
- CDP-diacylglycerol <=> Phosphatidylserine. CDP-diacylglycerol + L-Serine <=> CMP + Phosphatidylserine (R01800, EC 2.7.8.8). Catalysed by CDP-diacylglycerol---serine O-phosphatidyltransferase: pssA (RSPO_c01360).
- Phosphatidylserine <=> Phosphatidylethanolamine. Phosphatidylserine <=> Phosphatidylethanolamine + CO2 (R02055, EC 4.1.1.65). Catalysed by phosphatidylserine decarboxylase: psd (RSPO_c01359), psd (RSPO_m00274).
- Phosphatidate <=> CDP-diacylglycerol. CTP + Phosphatidate <=> Diphosphate + CDP-diacylglycerol (R01799, EC 2.7.7.41). Catalysed by phosphatidate cytidylyltransferase: cdsA (RSPO_c01944).
- Phosphatidate <=> 1-Acyl-sn-glycerol 3-phosphate. Phosphatidate + CoA <=> 1-Acyl-sn-glycerol 3-phosphate + Acyl-CoA (R02241, EC 2.3.1.51). Catalysed by 1-acyl-sn-glycerol-3-phosphate acyltransferase: RSPO_c02690, RSPO_c02868.
- Phosphatidylcholine <=> 1,2-Diacyl-sn-glycerol. Phosphatidylcholine + H2O <=> 1,2-Diacyl-sn-glycerol + Choline phosphate (R01312, EC 3.1.4.3). Catalysed by phospholipase C: acpA (RSPO_c03330).
- 1,2-Diacyl-sn-glycerol <=> Phosphatidate. ATP + 1,2-Diacyl-sn-glycerol <=> ADP + Phosphatidate (R02240, EC 2.7.1.107). Catalysed by diacylglycerol kinase (ATP): dgkA (RSPO_c01347).
- Phosphatidylethanolamine <=> 1,2-Diacyl-sn-glycerol. Phosphatidylethanolamine + H2O <=> 1,2-Diacyl-sn-glycerol + Ethanolamine phosphate (R02052, EC 3.1.4.3). Catalysed by phospholipase C: acpA.
- ADP <=> ATP. ATP + NDP <=> ADP + Nucleoside triphosphate (R00331, EC 2.7.4.6). Catalysed by nucleoside-diphosphate kinase: ndk (RSPO_c02158).
- L-Ornithine <=> L-Glutamate 5-semialdehyde. L-Ornithine + 2-Oxoglutarate <=> L-Glutamate 5-semialdehyde + L-Glutamate (R00667, EC 2.6.1.13). Catalysed by ornithine--oxo-acid transaminase: rocD (RSPO_c03206).
- L-Glutamate 5-semialdehyde <=> L-Glutamyl 5-phosphate. L-Glutamate 5-semialdehyde + Orthophosphate + NADP+ <=> L-Glutamyl 5-phosphate + NADPH + H+ (R03313, EC 1.2.1.41). Catalysed by glutamate-5-semialdehyde dehydrogenase: proA (RSPO_c00759).
- N-Acetyl-L-glutamate 5-semialdehyde <=> N-Acetyl-L-glutamate 5-phosphate. N-Acetyl-L-glutamate 5-semialdehyde + Orthophosphate + NADP+ <=> N-Acetyl-L-glutamate 5-phosphate + NADPH + H+ (R03443, EC 1.2.1.38). Catalysed by N-acetyl-gamma-glutamyl-phosphate reductase: argC (RSPO_c03222), argC (RSPO_m01102).
- N-Methylputrescine <=> 1-Methylpyrrolinium. N-Methylputrescine + Oxygen + H+ <=> 1-Methylpyrrolinium + Hydrogen peroxide + Ammonia (R04027, EC 1.4.3.21). Catalysed by primary-amine oxidase: tynA.
- S-Adenosylmethioninamine + Putrescine <=> Spermidine. S-Adenosylmethioninamine + Putrescine <=> 5'-Methylthioadenosine + Spermidine (R01920, EC 2.5.1.16). Catalysed by spermidine synthase: speE2 (RSPO_m00695).
- L-Ornithine <=> L-Proline. L-Ornithine <=> L-Proline + Ammonia (R00671, EC 4.3.1.12). Catalysed by ornithine cyclodeaminase: arcB (RSPO_m00318).
- sn-Glycerol 3-phosphate <=> Glycerone phosphate. sn-Glycerol 3-phosphate + NAD+ <=> Glycerone phosphate + NADH + H+ (R00842, EC 1.1.1.94). Catalysed by glycerol-3-phosphate dehydrogenase (NAD(P)+): gpsA (RSPO_c03047).
- sn-Glycerol 3-phosphate <=> Glycerone phosphate. sn-Glycerol 3-phosphate + NADP+ <=> Glycerone phosphate + NADPH + H+ (R00844, EC 1.1.1.94). Catalysed by glycerol-3-phosphate dehydrogenase (NAD(P)+): gpsA.
- sn-Glycerol 3-phosphate <=> Glycerone phosphate. sn-Glycerol 3-phosphate + FAD <=> Glycerone phosphate + FADH2 (R00848, EC 1.1.5.3). Catalysed by glycerol-3-phosphate dehydrogenase: glpD (RSPO_c00451).
- sn-Glycerol 3-phosphate <=> 1-Acyl-sn-glycerol 3-phosphate. Acyl phosphate + sn-Glycerol 3-phosphate <=> 1-Acyl-sn-glycerol 3-phosphate + Orthophosphate (R12241, EC 2.3.1.275). Catalysed by acyl phosphate:glycerol-3-phosphate acyltransferase: plsY (RSPO_c00905).
- D-Ribulose 5-phosphate <=> D-Xylulose 5-phosphate (R01529, EC 5.1.3.1). Catalysed by ribulose-phosphate 3-epimerase: rpe (RSPO_c00629).
- 2-Polyprenyl-6-methoxyphenol <=> 2-Polyprenyl-6-methoxy-1,4-benzoquinone. 2-Polyprenyl-6-methoxyphenol + Oxygen <=> 2-Polyprenyl-6-methoxy-1,4-benzoquinone + H2O (R08773, EC 1.14.13.-). Catalysed by 2-octaprenyl-6-methoxyphenol hydroxylase: ubiH.
- 2-Polyprenyl-6-methoxy-1,4-benzoquinone <=> 2-Polyprenyl-3-methyl-6-methoxy-1,4-benzoquinone. 2-Polyprenyl-6-methoxy-1,4-benzoquinone + S-Adenosyl-L-methionine <=> 2-Polyprenyl-3-methyl-6-methoxy-1,4-benzoquinone + S-Adenosyl-L-homocysteine (R08774). Catalysed by demethylmenaquinone methyltransferase / 2-methoxy-6-polyprenyl-1,4-benzoquinol methylase: ubiE.
- 2-Polyprenyl-3-methyl-6-methoxy-1,4-benzoquinone <=> 2-Polyprenyl-3-methyl-5-hydroxy-6-methoxy-1,4-benzoquinone. 2-Polyprenyl-3-methyl-6-methoxy-1,4-benzoquinone + Reduced acceptor + Oxygen <=> 2-Polyprenyl-3-methyl-5-hydroxy-6-methoxy-1,4-benzoquinone + Acceptor + H2O (R08775, EC 1.14.13.-). Catalysed by 3-demethoxyubiquinol 3-hydroxylase: cat5.
- D-Fructose 1,6-bisphosphate <=> Glycerone phosphate + D-Glyceraldehyde 3-phosphate (R01068, EC 4.1.2.13). Catalysed by fructose-bisphosphate aldolase, class II: fbaA (RSPO_c02790).
- D-Glyceraldehyde 3-phosphate <=> Glycerone phosphate (R01015, EC 5.3.1.1). Catalysed by triosephosphate isomerase (TIM): tpiA (RSPO_c01370).
- D-Glyceraldehyde 3-phosphate <=> 3-Phospho-D-glyceroyl phosphate. D-Glyceraldehyde 3-phosphate + Orthophosphate + NAD+ <=> 3-Phospho-D-glyceroyl phosphate + NADH + H+ (R01061, EC 1.2.1.12). Catalysed by glyceraldehyde 3-phosphate dehydrogenase (phosphorylating): gapA (RSPO_c00750).
- D-Glyceraldehyde 3-phosphate + D-Fructose 6-phosphate <=> D-Erythrose 4-phosphate + D-Xylulose 5-phosphate. D-Fructose 6-phosphate + D-Glyceraldehyde 3-phosphate <=> D-Erythrose 4-phosphate + D-Xylulose 5-phosphate (R01067, EC 2.2.1.1). Catalysed by transketolase: tktA (RSPO_c00749).
- D-Glyceraldehyde 3-phosphate + Sedoheptulose 7-phosphate <=> D-Xylulose 5-phosphate + D-Ribose 5-phosphate. Sedoheptulose 7-phosphate + D-Glyceraldehyde 3-phosphate <=> D-Ribose 5-phosphate + D-Xylulose 5-phosphate (R01641, EC 2.2.1.1). Catalysed by transketolase: tktA.
- D-Ribose 5-phosphate <=> 5-Phospho-alpha-D-ribose 1-diphosphate. ATP + D-Ribose 5-phosphate <=> AMP + 5-Phospho-alpha-D-ribose 1-diphosphate (R01049, EC 2.7.6.1). Catalysed by ribose-phosphate pyrophosphokinase: prsA (RSPO_c03010).
- D-Ribose 5-phosphate <=> D-Ribulose 5-phosphate (R01056, EC 5.3.1.6). Catalysed by ribose 5-phosphate isomerase A: rpiA (RSPO_c02136).
- D-Glyceraldehyde 3-phosphate + Sedoheptulose 7-phosphate <=> D-Erythrose 4-phosphate + D-Fructose 6-phosphate. Sedoheptulose 7-phosphate + D-Glyceraldehyde 3-phosphate <=> D-Erythrose 4-phosphate + D-Fructose 6-phosphate (R08575, EC 2.2.1.2). Catalysed by transaldolase: tal (RSPO_c02137).
- D-Fructose 6-phosphate <=> D-Fructose 1,6-bisphosphate. D-Fructose 1,6-bisphosphate + H2O <=> D-Fructose 6-phosphate + Orthophosphate (R00762, EC 3.1.3.11). Catalysed by fructose-1,6-bisphosphatase I: fbp (RSPO_c01309).
- L-2-Aminoadipate <=> 2-Oxoadipate. L-2-Aminoadipate + 2-Oxoglutarate <=> 2-Oxoadipate + L-Glutamate (R01939, EC 2.6.1.39). Catalysed by 2-aminoadipate transaminase: RSPO_c02386, RSPO_c03171.
- 2-Oxoadipate <=> Glutaryl-CoA. 2-Oxoadipate + CoA + NAD+ <=> Glutaryl-CoA + CO2 + NADH + H+ (R01933, EC 1.2.1.-). Catalysed by dihydrolipoyl dehydrogenase: pdhL, lpdA; 2-oxoglutarate dehydrogenase E2 component (dihydrolipoamide succinyltransferase): sucB.
- Glutaryl-CoA <=> Crotonoyl-CoA. Glutaryl-CoA + Electron-transferring flavoprotein <=> Crotonoyl-CoA + Reduced electron-transferring flavoprotein + CO2 (R02488, EC 1.3.8.6). Catalysed by glutaryl-CoA dehydrogenase: RSPO_c02609.
- Indole <=> L-Tryptophan. L-Serine + Indole <=> L-Tryptophan + H2O (R00674, EC 4.2.1.20). Catalysed by tryptophan synthase alpha chain: trpA; tryptophan synthase beta chain: trpB.
- S-Adenosyl-L-methionine <=> S-Adenosylmethioninamine. S-Adenosyl-L-methionine + H+ <=> S-Adenosylmethioninamine + CO2 (R00178, EC 4.1.1.50). Catalysed by S-adenosylmethionine decarboxylase: speD (RSPO_m00705).
- L-Arginine <=> Urea + L-Ornithine. L-Arginine + H2O <=> L-Ornithine + Urea (R00551, EC 3.5.3.1). Catalysed by arginase: rocF (RSPO_c03207), rocF (RSPO_m00636).
- L-Arginine <=> Agmatine. L-Arginine <=> Agmatine + CO2 (R00566, EC 4.1.1.19). Catalysed by arginine decarboxylase: adi (RSPO_c01082).
- Agmatine <=> Putrescine. Agmatine + H2O <=> Putrescine + Urea (R01157, EC 3.5.3.11). Catalysed by agmatinase: speB (RSPO_m01566).
- Prephenate <=> 3-(4-Hydroxyphenyl)pyruvate. Prephenate + NAD+ <=> 3-(4-Hydroxyphenyl)pyruvate + CO2 + NADH + H+ (R01728, EC 1.3.1.12). Catalysed by prephenate dehydrogenase: tyrA (RSPO_c02452).
- Isocitrate <=> Oxalosuccinate. Isocitrate + NADP+ <=> Oxalosuccinate + NADPH + H+ (R01899, EC 1.1.1.42). Catalysed by isocitrate dehydrogenase: icd (RSPO_c00965).
- Oxalosuccinate <=> 2-Oxoglutarate. Oxalosuccinate <=> 2-Oxoglutarate + CO2 (R00268, EC 1.1.1.42). Catalysed by isocitrate dehydrogenase: icd.
- (S)-Malate <=> Oxaloacetate. (S)-Malate + Quinone <=> Oxaloacetate + Hydroquinone (R00361, EC 1.1.5.4). Catalysed by malate dehydrogenase (quinone): mqo (RSPO_m01130).
- (S)-Malate <=> Fumarate. (S)-Malate <=> Fumarate + H2O (R01082, EC 4.2.1.2). Catalysed by fumarate hydratase, class I: fumA (RSPO_c01484); fumarate hydratase, class II: fumC (RSPO_m00715).
- D-Glucose 1-phosphate <=> alpha-D-Glucose 6-phosphate (R00959, EC 5.4.2.2). Catalysed by phosphomannomutase / phosphoglucomutase: cpsG.
- alpha-D-Glucose 6-phosphate <=> beta-D-Glucose 6-phosphate (R02739, EC 5.3.1.9). Catalysed by glucose-6-phosphate isomerase: pgi (RSPO_c01756).
- beta-D-Glucose 6-phosphate <=> D-Glucono-1,5-lactone 6-phosphate. beta-D-Glucose 6-phosphate + NADP+ <=> D-Glucono-1,5-lactone 6-phosphate + NADPH + H+ (R02736, EC 1.1.1.363, 1.1.1.49). Catalysed by glucose-6-phosphate 1-dehydrogenase: zwf (RSPO_m01546).
- D-Glucono-1,5-lactone 6-phosphate <=> 6-Phospho-D-gluconate. D-Glucono-1,5-lactone 6-phosphate + H2O <=> 6-Phospho-D-gluconate (R02035, EC 3.1.1.31). Catalysed by 6-phosphogluconolactonase: pgl (RSPO_m01545); 6-phosphogluconolactonase: RSPO_c03311.
- beta-D-Glucose 6-phosphate <=> D-Glucono-1,5-lactone 6-phosphate. beta-D-Glucose 6-phosphate + NAD+ <=> D-Glucono-1,5-lactone 6-phosphate + NADH + H+ (R10907, EC 1.1.1.363). Catalysed by glucose-6-phosphate 1-dehydrogenase: zwf.
- alpha-D-Glucose 6-phosphate <=> beta-D-Fructose 6-phosphate (R02740, EC 5.3.1.9). Catalysed by glucose-6-phosphate isomerase: pgi.
- alpha-D-Glucose 6-phosphate <=> D-Fructose 6-phosphate (R13199, EC 5.3.1.9). Catalysed by glucose-6-phosphate isomerase: pgi.
- D-Glucose 1-phosphate <=> D-Glucose 6-phosphate (R08639, EC 5.4.2.2). Catalysed by phosphomannomutase / phosphoglucomutase: cpsG.
- D-Glucose 6-phosphate <=> D-Glucose. ATP + D-Glucose <=> ADP + D-Glucose 6-phosphate (R00299, EC 2.7.1.2). Catalysed by glucokinase: glk (RSPO_m01544).
- D-Glucono-1,5-lactone <=> D-Gluconic acid. D-Glucono-1,5-lactone + H2O <=> D-Gluconic acid (R01519, EC 3.1.1.17). Catalysed by gluconolactonase: RSPO_m01142.
- D-Gluconic acid <=> 6-Phospho-D-gluconate. ATP + D-Gluconic acid <=> ADP + 6-Phospho-D-gluconate (R01737, EC 2.7.1.12). Catalysed by gluconokinase: gntK (RSPO_c02957).
- D-Glucose 6-phosphate <=> D-Fructose 6-phosphate (R00771, EC 5.3.1.9). Catalysed by glucose-6-phosphate isomerase: pgi.
- 1D-myo-Inositol 3-phosphate <=> myo-Inositol. 1D-myo-Inositol 3-phosphate + H2O <=> myo-Inositol + Orthophosphate (R01187, EC 3.1.3.25). Catalysed by myo-inositol-1(or 4)-monophosphatase: suhB (RSPO_c02211).
- myo-Inositol <=> 2,4,6/3,5-Pentahydroxycyclohexanone. myo-Inositol + NAD+ <=> 2,4,6/3,5-Pentahydroxycyclohexanone + NADH + H+ (R01183, EC 1.1.1.18). Catalysed by myo-inositol 2-dehydrogenase / D-chiro-inositol 1-dehydrogenase: iolG (RSPO_c02114), RSPO_c02132.
- Starch <=> D-Glucose 1-phosphate. Starch + Orthophosphate <=> Amylose + D-Glucose 1-phosphate (R02111, EC 2.4.1.1). Catalysed by 4-alpha-glucanotransferase: malQ (RSPO_m00233).
- Starch <=> Maltose + Dextrin. Starch <=> Dextrin + Maltose (R02112, EC 3.2.1.1). Catalysed by maltose alpha-D-glucosyltransferase / alpha-amylase: treS (RSPO_m00238).
- Maltodextrin <=> Maltose. Maltodextrin + H2O <=> Maltose (R11262, EC 3.2.1.1). Catalysed by maltose alpha-D-glucosyltransferase / alpha-amylase: treS.
- alpha,alpha-Trehalose <=> D-Glucose. alpha,alpha-Trehalose + H2O <=> 2 D-Glucose (R00010, EC 3.2.1.28). Catalysed by alpha,alpha-trehalase: treA (RSPO_m00289).
- L-Homoserine <=> O-Succinyl-L-homoserine. Succinyl-CoA + L-Homoserine <=> CoA + O-Succinyl-L-homoserine (R01777, EC 2.3.1.46). Catalysed by homoserine O-acetyltransferase/O-succinyltransferase: metX (RSPO_c03336), metX (RSPO_m00541).
- Succinate <=> Succinyl-CoA. ATP + Succinate + CoA <=> ADP + Orthophosphate + Succinyl-CoA (R00405, EC 6.2.1.5). Catalysed by succinyl-CoA synthetase alpha subunit: sucD (RSPO_c02825); succinyl-CoA synthetase beta subunit: sucC (RSPO_c02826).
- Succinate <=> Fumarate. Quinone + Succinate <=> Hydroquinone + Fumarate (R02164, EC 1.3.5.1). Catalysed by succinate dehydrogenase flavoprotein subunit: sdhA (RSPO_c01444); succinate dehydrogenase iron-sulfur subunit: sdhB (RSPO_c01445); succinate dehydrogenase cytochrome b subunit: sdhC (RSPO_c01442); succinate dehydrogenase membrane anchor subunit: sdhD (RSPO_c01443).
- L-Threonine <=> Glycine. L-Threonine <=> Glycine + Acetaldehyde (R00751, EC 4.1.2.48). Catalysed by threonine aldolase: ltaA (RSPO_c02559), RSPO_c02976.
- L-Threonine <=> 2-Oxobutanoate. L-Threonine <=> 2-Oxobutanoate + Ammonia (R00996, EC 4.3.1.19). Catalysed by threonine dehydratase: tdcB, ilvA.
- Fe-coproporphyrin III <=> Coproporphyrin III. Fe-coproporphyrin III + 2 H+ <=> Coproporphyrin III + Fe2+ (R11329, EC 4.99.1.9). Catalysed by protoporphyrin/coproporphyrin ferrochelatase: hemH.
- Aminofructose 6-phosphate <=> Iminoerythrose 4-phosphate. Aminofructose 6-phosphate + D-Ribose 5-phosphate <=> Iminoerythrose 4-phosphate + Sedoheptulose 7-phosphate (R06590, EC 2.2.1.1). Catalysed by transketolase: tktA.
- Cadaverine <=> 5-Aminopentanal. Cadaverine + H2O + Oxygen <=> 5-Aminopentanal + Ammonia + Hydrogen peroxide (R06740, EC 1.4.3.21). Catalysed by primary-amine oxidase: tynA.
- AMP <=> ADP. ATP + AMP <=> 2 ADP (R00127, EC 2.7.4.3). Catalysed by adenylate kinase: adk (RSPO_c00917).
- IMP <=> 1-(5'-Phosphoribosyl)-5-formamido-4-imidazolecarboxamide. IMP + H2O <=> 1-(5'-Phosphoribosyl)-5-formamido-4-imidazolecarboxamide (R01127, EC 3.5.4.10). Catalysed by phosphoribosylaminoimidazolecarboxamide formyltransferase / IMP cyclohydrolase: purH (RSPO_c02886).
- IMP <=> Xanthosine 5'-phosphate. IMP + NAD+ + H2O <=> Xanthosine 5'-phosphate + NADH + H+ (R01130, EC 1.1.1.205). Catalysed by IMP dehydrogenase: guaB (RSPO_c01920).
- Xanthosine 5'-phosphate <=> Xanthine. Xanthosine 5'-phosphate + Diphosphate <=> Xanthine + 5-Phospho-alpha-D-ribose 1-diphosphate (R02142, EC 2.4.2.8). Catalysed by hypoxanthine phosphoribosyltransferase: hprT (RSPO_c00696).
- Xanthosine 5'-phosphate <=> Xanthosine. Xanthosine 5'-phosphate + H2O <=> Xanthosine + Orthophosphate (R02719, EC 3.1.3.5). Catalysed by 5'/3'-nucleotidase: surE (RSPO_c02165).
- Xanthosine <=> Xanthine. Xanthosine + Orthophosphate <=> Xanthine + alpha-D-Ribose 1-phosphate (R02297, EC 2.4.2.1). Catalysed by purine/pyrimidine-nucleoside phosphorylase: RSPO_c00900.
- L-Asparagine <=> L-Aspartate. L-Asparagine + H2O <=> L-Aspartate + Ammonia (R00485, EC 3.5.1.1). Catalysed by L-asparaginase: ansB (RSPO_c02051); L-asparaginase / beta-aspartyl-peptidase: iaaA (RSPO_c01979).
- Sulfate <=> Adenylyl sulfate. ATP + Sulfate <=> Diphosphate + Adenylyl sulfate (R00529, EC 2.7.7.4). Catalysed by sulfate adenylyltransferase subunit 1: cysN (RSPO_c01030); sulfate adenylyltransferase subunit 2: cysD (RSPO_c01029).
- N-Acetylornithine <=> L-Ornithine. N-Acetylornithine + H2O <=> Acetate + L-Ornithine (R00669, EC 3.5.1.16). Catalysed by acetylornithine deacetylase: RSPO_c00643, RSPO_c01725.
- Ethanol <=> Acetaldehyde. Ethanol + NAD+ <=> Acetaldehyde + NADH + H+ (R00754, EC 1.1.1.1). Catalysed by alcohol dehydrogenase: adhA (RSPO_m00275); S-(hydroxymethyl)glutathione dehydrogenase / alcohol dehydrogenase: adhC2 (RSPO_c02756); alcohol dehydrogenase, propanol-preferring: RSPO_c00351, RSPO_c01555.
- 5-Phosphoribosylamine <=> 5-Phospho-alpha-D-ribose 1-diphosphate. 5-Phosphoribosylamine + Diphosphate + L-Glutamate <=> L-Glutamine + 5-Phospho-alpha-D-ribose 1-diphosphate + H2O (R01072, EC 2.4.2.14). Catalysed by amidophosphoribosyltransferase: purF (RSPO_c01464).
- L-Leucine <=> 4-Methyl-2-oxopentanoate. L-Leucine + 2-Oxoglutarate <=> 4-Methyl-2-oxopentanoate + L-Glutamate (R01090, EC 2.6.1.42). Catalysed by branched-chain amino acid aminotransferase: ilvE, ilvE2.
- Butanoyl-CoA <=> Crotonoyl-CoA. Butanoyl-CoA + FAD <=> FADH2 + Crotonoyl-CoA (R01175, EC 1.3.8.1, 1.3.8.7). Catalysed by butyryl-CoA dehydrogenase: RSPO_c03132; acyl-CoA dehydrogenase: RSPO_c01414, caiA (RSPO_m00595), RSPO_m01247.
- alpha-D-Glucose <=> beta-D-Glucose (R01602, EC 5.1.3.3). Catalysed by aldose 1-epimerase: RSPO_c02281.
- beta-D-Glucose <=> beta-D-Glucose 6-phosphate. ATP + beta-D-Glucose <=> ADP + beta-D-Glucose 6-phosphate (R01600, EC 2.7.1.2). Catalysed by glucokinase: glk.
- Apo-[acyl-carrier protein] <=> Acyl-carrier protein. CoA + Apo-[acyl-carrier protein] <=> Adenosine 3',5'-bisphosphate + Acyl-carrier protein (R01625, EC 2.7.8.7). Catalysed by holo-[acyl-carrier protein] synthase: acpS (RSPO_c02299).
- alpha-D-Glucose <=> alpha-D-Glucose 6-phosphate. ATP + alpha-D-Glucose <=> ADP + alpha-D-Glucose 6-phosphate (R01786, EC 2.7.1.2). Catalysed by glucokinase: glk.
- N-Acetylornithine <=> N-Acetyl-L-glutamate 5-semialdehyde. N-Acetylornithine + 2-Oxoglutarate <=> N-Acetyl-L-glutamate 5-semialdehyde + L-Glutamate (R02283, EC 2.6.1.11). Catalysed by acetylornithine/N-succinyldiaminopimelate aminotransferase: argD (RSPO_c01013).
- (S)-3-Hydroxybutanoyl-CoA <=> Crotonoyl-CoA. (S)-3-Hydroxybutanoyl-CoA <=> Crotonoyl-CoA + H2O (R03026, EC 4.2.1.17). Catalysed by enoyl-CoA hydratase: paaF (RSPO_c00636).
- (S)-2-Methylbutanoyl-CoA <=> 2-Methylbut-2-enoyl-CoA. (S)-2-Methylbutanoyl-CoA + Acceptor <=> 2-Methylbut-2-enoyl-CoA + Reduced acceptor (R03172, EC 1.3.8.1, 1.3.8.7). Catalysed by butyryl-CoA dehydrogenase: RSPO_c03132; acyl-CoA dehydrogenase: RSPO_c01414, caiA, RSPO_m01247.
- Links (S)-2-Methylbutanoyl-CoA and CoA. (S)-2-Methylbutanoyl-CoA + Enzyme N6-(dihydrolipoyl)lysine <=> CoA + [Dihydrolipoyllysine-residue (2-methylpropanoyl)transferase] S-(2-methylbutanoyl)dihydrolipoyllysine (R03174, EC 2.3.1.168). Catalysed by 2-oxoisovalerate dehydrogenase E2 component (dihydrolipoyl transacylase): pdhB (RSPO_c01834).
- 5-Phosphoribosylamine <=> 5'-Phosphoribosylglycinamide. ATP + 5-Phosphoribosylamine + Glycine <=> ADP + Orthophosphate + 5'-Phosphoribosylglycinamide (R04144, EC 6.3.4.13). Catalysed by phosphoribosylamine---glycine ligase: purD (RSPO_c01243).
- 5'-Phosphoribosylglycinamide <=> 5'-Phosphoribosyl-N-formylglycinamide. 10-Formyltetrahydrofolate + 5'-Phosphoribosylglycinamide <=> Tetrahydrofolate + 5'-Phosphoribosyl-N-formylglycinamide (R04325, EC 2.1.2.2). Catalysed by phosphoribosylglycinamide formyltransferase 1: purN (RSPO_c00992).
- 5'-Phosphoribosyl-N-formylglycinamide <=> 2-(Formamido)-N1-(5'-phosphoribosyl)acetamidine. ATP + 5'-Phosphoribosyl-N-formylglycinamide + L-Glutamine + H2O <=> ADP + Orthophosphate + 2-(Formamido)-N1-(5'-phosphoribosyl)acetamidine + L-Glutamate (R04463, EC 6.3.5.3). Catalysed by phosphoribosylformylglycinamidine synthase: purL (RSPO_c01760).
- 2-(Formamido)-N1-(5'-phosphoribosyl)acetamidine <=> Aminoimidazole ribotide. ATP + 2-(Formamido)-N1-(5'-phosphoribosyl)acetamidine <=> ADP + Orthophosphate + Aminoimidazole ribotide (R04208, EC 6.3.3.1). Catalysed by phosphoribosylformylglycinamidine cyclo-ligase: purM (RSPO_c00879).
- Aminoimidazole ribotide <=> 5-Carboxyamino-1-(5-phospho-D-ribosyl)imidazole. ATP + Aminoimidazole ribotide + HCO3- <=> ADP + Orthophosphate + 5-Carboxyamino-1-(5-phospho-D-ribosyl)imidazole (R07404, EC 6.3.4.18). Catalysed by 5-(carboxyamino)imidazole ribonucleotide synthase: purK (RSPO_c02787).
- 5-Carboxyamino-1-(5-phospho-D-ribosyl)imidazole <=> 1-(5-Phospho-D-ribosyl)-5-amino-4-imidazolecarboxylate (R07405, EC 5.4.99.18). Catalysed by 5-(carboxyamino)imidazole ribonucleotide mutase: purE (RSPO_c02788).
- 1-(5-Phospho-D-ribosyl)-5-amino-4-imidazolecarboxylate <=> 1-(5'-Phosphoribosyl)-5-amino-4-(N-succinocarboxamide)-imidazole. ATP + 1-(5-Phospho-D-ribosyl)-5-amino-4-imidazolecarboxylate + L-Aspartate <=> ADP + Orthophosphate + 1-(5'-Phosphoribosyl)-5-amino-4-(N-succinocarboxamide)-imidazole (R04591, EC 6.3.2.6). Catalysed by phosphoribosylaminoimidazole-succinocarboxamide synthase: purC (RSPO_c02789).
- 1-(5'-Phosphoribosyl)-5-amino-4-(N-succinocarboxamide)-imidazole <=> 1-(5'-Phosphoribosyl)-5-amino-4-imidazolecarboxamide. 1-(5'-Phosphoribosyl)-5-amino-4-(N-succinocarboxamide)-imidazole <=> Fumarate + 1-(5'-Phosphoribosyl)-5-amino-4-imidazolecarboxamide (R04559, EC 4.3.2.2). Catalysed by adenylosuccinate lyase: purB (RSPO_c00781).
- 1-(5'-Phosphoribosyl)-5-amino-4-imidazolecarboxamide <=> 1-(5'-Phosphoribosyl)-5-formamido-4-imidazolecarboxamide. 10-Formyltetrahydrofolate + 1-(5'-Phosphoribosyl)-5-amino-4-imidazolecarboxamide <=> Tetrahydrofolate + 1-(5'-Phosphoribosyl)-5-formamido-4-imidazolecarboxamide (R04560, EC 2.1.2.3). Catalysed by phosphoribosylaminoimidazolecarboxamide formyltransferase / IMP cyclohydrolase: purH.
- (2S,3S)-3-Hydroxy-2-methylbutanoyl-CoA <=> 2-Methylbut-2-enoyl-CoA. (2S,3S)-3-Hydroxy-2-methylbutanoyl-CoA <=> 2-Methylbut-2-enoyl-CoA + H2O (R04204, EC 4.2.1.17). Catalysed by enoyl-CoA hydratase: paaF.
- 2-Octaprenyl-6-methoxy-1,4-benzoquinone <=> 2-Octaprenyl-3-methyl-6-methoxy-1,4-benzoquinone. 2-Octaprenyl-6-methoxy-1,4-benzoquinone + S-Adenosyl-L-methionine <=> 2-Octaprenyl-3-methyl-6-methoxy-1,4-benzoquinone + S-Adenosyl-L-homocysteine (R04990). Catalysed by demethylmenaquinone methyltransferase / 2-methoxy-6-polyprenyl-1,4-benzoquinol methylase: ubiE.
- 2-Octaprenyl-3-methyl-5-hydroxy-6-methoxy-1,4-benzoquinone <=> Ubiquinone-8. 2-Octaprenyl-3-methyl-5-hydroxy-6-methoxy-1,4-benzoquinone + S-Adenosyl-L-methionine <=> Ubiquinone-8 + S-Adenosyl-L-homocysteine (R05614, EC 2.1.1.64). Catalysed by 2-polyprenyl-6-hydroxyphenyl methylase / 3-demethylubiquinone-9 3-methyltransferase: ubiG.
- UDP-glucose <=> D-Glucose 1-phosphate. UTP + D-Glucose 1-phosphate <=> Diphosphate + UDP-glucose (R00289, EC 2.7.7.9). Catalysed by UTP--glucose-1-phosphate uridylyltransferase: galU1 (RSPO_c01193), galU2 (RSPO_m00006).
- D-Fructose <=> D-Fructose 6-phosphate. ATP + D-Fructose <=> ADP + D-Fructose 6-phosphate (R00760, EC 2.7.1.4). Catalysed by fructokinase: frcK (RSPO_m01375).
- Sucrose <=> D-Fructose. Sucrose + H2O <=> D-Fructose + D-Glucose (R00801, EC 3.2.1.20, 3.2.1.26). Catalysed by alpha-glucosidase: RSPO_c02283; beta-fructofuranosidase: scrB (RSPO_m01380).
- UDP-glucose <=> alpha,alpha'-Trehalose 6-phosphate. UDP-glucose + alpha-D-Glucose 6-phosphate <=> UDP + alpha,alpha'-Trehalose 6-phosphate (R02737, EC 2.4.1.15). Catalysed by trehalose 6-phosphate synthase: RSPO_m00887, otsA (RSPO_m01062).
- alpha,alpha'-Trehalose 6-phosphate <=> alpha,alpha-Trehalose. alpha,alpha'-Trehalose 6-phosphate + H2O <=> alpha,alpha-Trehalose + Orthophosphate (R02778, EC 3.1.3.12). Catalysed by trehalose 6-phosphate phosphatase: otsB (RSPO_m00888).
- (S)-3-Methyl-2-oxopentanoic acid + Enzyme N6-(lipoyl)lysine <=> [Dihydrolipoyllysine-residue (2-methylpropanoyl)transferase] S-(2-methylbutanoyl)dihydrolipoyllysine + CO2 (R04225, EC 1.2.4.4). Catalysed by 2-oxoisovalerate dehydrogenase E1 component subunit alpha: dxs (RSPO_c01832); 2-oxoisovalerate dehydrogenase E1 component subunit beta: acoB (RSPO_c01833).
- Prephytoene diphosphate <=> all-trans-Phytoene + Diphosphate (R07270, EC 2.5.1.32). Catalysed by 15-cis-phytoene synthase: crtB.
- Enzyme N6-(dihydrolipoyl)lysine + NAD+ <=> Enzyme N6-(lipoyl)lysine + NADH + H+ (R07618, EC 1.8.1.4). Catalysed by dihydrolipoyl dehydrogenase: pdhL, lpdA.

Other genes on the map
- plsX (RSPO_c02317): fatty acid/phospholipid synthesis protein [K03621; EC 2.3.1.274]
- RSPO_m00484: lipid carrier protein sterol-binding protein [K24843]

Modules complete in this genome
- Valine/isoleucine biosynthesis, pyruvate => valine / 2-oxobutanoate => isoleucine (M00019)
- Cysteine biosynthesis, serine => cysteine (M00021)
- Shikimate pathway, phosphoenolpyruvate + erythrose-4P => chorismate (M00022)
- Tryptophan biosynthesis, chorismate => tryptophan (M00023)
- Phenylalanine biosynthesis, chorismate => phenylpyruvate => phenylalanine (M00024)
- Histidine biosynthesis, PRPP => histidine (M00026)
- Glyoxylate cycle (M00012)
- Pantothenate biosynthesis, valine/L-aspartate => pantothenate (M00119)
- Threonine biosynthesis, aspartate => homoserine => threonine (M00018)
- Heme biosynthesis, plants and bacteria, glutamate => heme (M00121)
- Leucine biosynthesis, 2-oxoisovalerate => 2-oxoisocaproate (M00432)
- dTDP-L-Rha biosynthesis, Glc-1P => dTDP-L-Rha (M00793)
- Ubiquinone biosynthesis, O2-independent, prokaryotes, chorismate (+ polyprenyl-PP) => ubiquinol (M00989)
